Aminoacyl-tRNA biosynthesis - Paenibacillus sp. FSL R7-0331
KEGG pathway paee00970
Organism: Paenibacillus sp. FSL R7-0331 (Prokaryotes > Bacteria > Bacilli > Paenibacillus)
Genes are placed on KEGG's reference pathway by orthology. The organism may not use every step.
Class: Genetic Information Processing > Translation

Reactions:
* L-Tyrosine => L-Tyrosyl-tRNA(Tyr). ATP + L-Tyrosine + tRNA(Tyr) <=> AMP + Diphosphate + L-Tyrosyl-tRNA(Tyr) (R02918, EC 6.1.1.1). Catalysed by tyrosyl-tRNA synthetase: R70331_08685, R70331_12920.
* L-Alanine => L-Alanyl-tRNA. ATP + L-Alanine + tRNA(Ala) <=> AMP + Diphosphate + L-Alanyl-tRNA (R03038, EC 6.1.1.7). Catalysed by alanyl-tRNA synthetase: alaS (R70331_08850), R70331_14940.
* L-Arginine => L-Arginyl-tRNA(Arg). ATP + L-Arginine + tRNA(Arg) <=> AMP + Diphosphate + L-Arginyl-tRNA(Arg) (R03646, EC 6.1.1.19). Catalysed by arginyl-tRNA synthetase: argS (R70331_00575), R70331_25100.
* L-Asparagine => L-Asparaginyl-tRNA(Asn). ATP + L-Asparagine + tRNA(Asn) <=> AMP + Diphosphate + L-Asparaginyl-tRNA(Asn) (R03648, EC 6.1.1.22). Catalysed by asparaginyl-tRNA synthetase: R70331_20170.
* L-Asparaginyl-tRNA(Asn) => L-Aspartyl-tRNA(Asn). L-Asparaginyl-tRNA(Asn) + L-Glutamate + Orthophosphate + ADP <=> L-Aspartyl-tRNA(Asn) + L-Glutamine + ATP + H2O (R04212, EC 6.3.5.6). Catalysed by aspartyl-tRNA(Asn)/glutamyl-tRNA(Gln) amidotransferase subunit A: gatA (R70331_27455); aspartyl-tRNA(Asn)/glutamyl-tRNA(Gln) amidotransferase subunit B: R70331_27450; aspartyl-tRNA(Asn)/glutamyl-tRNA(Gln) amidotransferase subunit C: R70331_27460.
* L-Cysteine => L-Cysteinyl-tRNA(Cys). ATP + L-Cysteine + tRNA(Cys) <=> AMP + Diphosphate + L-Cysteinyl-tRNA(Cys) (R03650, EC 6.1.1.16). Catalysed by cysteinyl-tRNA synthetase: R70331_28590.
* L-Glutamate => L-Glutamyl-tRNA(Gln). ATP + L-Glutamate + tRNA(Gln) <=> AMP + Diphosphate + L-Glutamyl-tRNA(Gln) (R03651, EC 6.1.1.24). Catalysed by nondiscriminating glutamyl-tRNA synthetase: R70331_28600.
* L-Glutamine => Glutaminyl-tRNA. ATP + L-Glutamine + tRNA(Gln) <=> AMP + Diphosphate + Glutaminyl-tRNA (R03652, EC 6.1.1.18). Catalysed by glutaminyl-tRNA synthetase: R70331_27905, R70331_29580.
* Glutaminyl-tRNA => L-Glutamyl-tRNA(Gln). Glutaminyl-tRNA + L-Glutamate + Orthophosphate + ADP <=> L-Glutamyl-tRNA(Gln) + L-Glutamine + ATP + H2O (R03905, EC 6.3.5.7). Catalysed by aspartyl-tRNA(Asn)/glutamyl-tRNA(Gln) amidotransferase subunit A: gatA; aspartyl-tRNA(Asn)/glutamyl-tRNA(Gln) amidotransferase subunit B: R70331_27450; aspartyl-tRNA(Asn)/glutamyl-tRNA(Gln) amidotransferase subunit C: R70331_27460.
* Glycine => Glycyl-tRNA(Gly). ATP + Glycine + tRNA(Gly) <=> AMP + Diphosphate + Glycyl-tRNA(Gly) (R03654, EC 6.1.1.14). Catalysed by glycyl-tRNA synthetase alpha chain: R70331_23675; glycyl-tRNA synthetase beta chain: R70331_23670.
* L-Histidine => L-Histidyl-tRNA(His). ATP + L-Histidine + tRNA(His) <=> AMP + Diphosphate + L-Histidyl-tRNA(His) (R03655, EC 6.1.1.21). Catalysed by histidyl-tRNA synthetase: R70331_10905, R70331_24195.
* L-Isoleucine => L-Isoleucyl-tRNA(Ile). ATP + L-Isoleucine + tRNA(Ile) <=> AMP + Diphosphate + L-Isoleucyl-tRNA(Ile) (R03656, EC 6.1.1.5). Catalysed by isoleucyl-tRNA synthetase: R70331_23355.
* L-Leucine => L-Leucyl-tRNA. ATP + L-Leucine + tRNA(Leu) <=> AMP + Diphosphate + L-Leucyl-tRNA (R03657, EC 6.1.1.4). Catalysed by leucyl-tRNA synthetase: R70331_24065.
* L-Lysine => L-Lysyl-tRNA. ATP + L-Lysine + tRNA(Lys) <=> AMP + Diphosphate + L-Lysyl-tRNA (R03658, EC 6.1.1.6). Catalysed by lysyl-tRNA synthetase, class I: R70331_14910; lysyl-tRNA synthetase, class II: R70331_00385.
* L-Methionine => L-Methionyl-tRNA. ATP + L-Methionine + tRNA(Met) <=> AMP + Diphosphate + L-Methionyl-tRNA (R03659, EC 6.1.1.10). Catalysed by methionyl-tRNA synthetase: R70331_12750, R70331_21515.
* L-Methionyl-tRNA + 10-Formyltetrahydrofolate <=> Tetrahydrofolate + N-Formylmethionyl-tRNA (R03940, EC 2.1.2.9). Catalysed by methionyl-tRNA formyltransferase: R70331_13105.
* L-Phenylalanine => L-Phenylalanyl-tRNA(Phe). ATP + L-Phenylalanine + tRNA(Phe) <=> AMP + Diphosphate + L-Phenylalanyl-tRNA(Phe) (R03660, EC 6.1.1.20). Catalysed by phenylalanyl-tRNA synthetase alpha chain: pheS (R70331_09075); phenylalanyl-tRNA synthetase beta chain: R70331_09080.
* L-Proline => L-Prolyl-tRNA(Pro). ATP + L-Proline + tRNA(Pro) <=> AMP + Diphosphate + L-Prolyl-tRNA(Pro) (R03661, EC 6.1.1.15). Catalysed by prolyl-tRNA synthetase: R70331_17035, R70331_18320.
* L-Serine => L-Seryl-tRNA(Ser). ATP + L-Serine + tRNA(Ser) <=> AMP + Diphosphate + L-Seryl-tRNA(Ser) (R03662, EC 6.1.1.11). Catalysed by seryl-tRNA synthetase: R70331_00430, R70331_02040.
* L-Threonine => L-Threonyl-tRNA(Thr). ATP + L-Threonine + tRNA(Thr) <=> AMP + Diphosphate + L-Threonyl-tRNA(Thr) (R03663, EC 6.1.1.3). Catalysed by threonyl-tRNA synthetase: R70331_09365, R70331_14855.
* L-Tryptophan => L-Tryptophanyl-tRNA(Trp). ATP + L-Tryptophan + tRNA(Trp) <=> AMP + Diphosphate + L-Tryptophanyl-tRNA(Trp) (R03664, EC 6.1.1.2). Catalysed by tryptophanyl-tRNA synthetase: R70331_26435.
* L-Valine => L-Valyl-tRNA(Val). ATP + L-Valine + tRNA(Val) <=> AMP + Diphosphate + L-Valyl-tRNA(Val) (R03665, EC 6.1.1.9). Catalysed by valyl-tRNA synthetase: valS (R70331_24715).
* L-Aspartate => L-Aspartyl-tRNA(Asp). tRNA(Asp) + L-Aspartate + ATP <=> L-Aspartyl-tRNA(Asp) + Diphosphate + AMP (R05577, EC 6.1.1.12). Catalysed by aspartyl-tRNA synthetase: R70331_24190.
* L-Glutamate => L-Glutamyl-tRNA(Glu). tRNA(Glu) + L-Glutamate + ATP <=> L-Glutamyl-tRNA(Glu) + Diphosphate + AMP (R05578, EC 6.1.1.24). Catalysed by nondiscriminating glutamyl-tRNA synthetase: R70331_28600.
* L-Serine => L-Seryl-tRNA(Sec). ATP + L-Serine + tRNA(Sec) <=> AMP + Diphosphate + L-Seryl-tRNA(Sec) (R08218, EC 6.1.1.11). Catalysed by seryl-tRNA synthetase: R70331_00430, R70331_02040.

Other genes on the map:
* R70331_00665: tRNA-Ala [K14218]
* R70331_10385: tRNA-Ala [K14218]
* R70331_28245: tRNA-Ala [K14218]
* R70331_28675: tRNA-Ala [K14218]
* R70331_00875: tRNA-Arg [K14219]
* R70331_03760: tRNA-Arg [K14219]
* R70331_24500: tRNA-Arg [K14219]
* R70331_25020: tRNA-Arg [K14219]
* R70331_25105: tRNA-Arg [K14219]
* R70331_28190: tRNA-Arg [K14219]
* R70331_03710: tRNA-Asn [K14220]
* R70331_05720: tRNA-Asn [K14220]
* R70331_27405: tRNA-Asn [K14220]
* R70331_28230: tRNA-Asn [K14220]
* R70331_00695: tRNA-Asp [K14221]
* R70331_03735: tRNA-Asp [K14221]
* R70331_24510: tRNA-Asp [K14221]
* R70331_27380: tRNA-Asp [K14221]
* R70331_27335: tRNA-Cys [K14222]
* R70331_03740: tRNA-Gln [K14223]
* R70331_27345: tRNA-Gln [K14223]
* R70331_28210: tRNA-Gln [K14223]
* R70331_03720: tRNA-Glu [K14224]
* R70331_05760: tRNA-Glu [K14224]
* R70331_24525: tRNA-Glu [K14224]
* R70331_27395: tRNA-Glu [K14224]
* R70331_28220: tRNA-Glu [K14224]
* R70331_03755: tRNA-Gly [K14225]
* R70331_03770: tRNA-Gly [K14225]
* R70331_06515: tRNA-Gly [K14225]
* R70331_24505: tRNA-Gly [K14225]
* R70331_25795: tRNA-Gly [K14225]
* R70331_27340: tRNA-Gly [K14225]
* R70331_28180: tRNA-Gly [K14225]
* R70331_28195: tRNA-Gly [K14225]
* R70331_27350: tRNA-His [K14226]
* R70331_27355: tRNA-His [K14226]
* R70331_00660: tRNA-Ile [K14227]
* R70331_03705: tRNA-Ile [K14227]
* R70331_28250: tRNA-Ile [K14227]
* R70331_01055: tRNA-Leu [K14228]
* R70331_03750: tRNA-Leu [K14228]
* R70331_05765: tRNA-Leu [K14228]
* R70331_05785: tRNA-Leu [K14228]
* R70331_10960: tRNA-Leu [K14228]
* R70331_11410: tRNA-Leu [K14228]
* R70331_23090: tRNA-Leu [K14228]
* R70331_27330: tRNA-Leu [K14228]
* R70331_28200: tRNA-Leu [K14228]
* R70331_00710: tRNA-Lys [K14229]
* R70331_03745: tRNA-Lys [K14229]
* R70331_10390: tRNA-Lys [K14229]
* R70331_10430: tRNA-Lys [K14229]
* R70331_10500: tRNA-Lys [K14229]
* R70331_28205: tRNA-Lys [K14229]
* R70331_00680: tRNA-Met [K14230]
* R70331_03730: tRNA-Met [K14230]
* R70331_23255: tRNA-Met [K14230]
* R70331_23260: tRNA-Met [K14230]
* R70331_24515: tRNA-Met [K14230]
* R70331_27385: tRNA-Met [K14230]
* R70331_00700: tRNA-Phe [K14231]
* R70331_27375: tRNA-Phe [K14231]
* R70331_03765: tRNA-Pro [K14232]
* R70331_28175: tRNA-Pro [K14232]
* R70331_28185: tRNA-Pro [K14232]
* R70331_00435: tRNA-Ser [K14233]
* R70331_00675: tRNA-Ser [K14233]
* R70331_03715: tRNA-Ser [K14233]
* R70331_05725: tRNA-Ser [K14233]
* R70331_27400: tRNA-Ser [K14233]
* R70331_31245: tRNA-Ser [K14233]
* R70331_00690: tRNA-Thr [K14234]
* R70331_02070: tRNA-Thr [K14234]
* R70331_27370: tRNA-Thr [K14234]
* R70331_28225: tRNA-Thr [K14234]
* R70331_27360: tRNA-Trp [K14235]
* R70331_00705: tRNA-Tyr [K14236]
* R70331_27365: tRNA-Tyr [K14236]
* R70331_00685: tRNA-Val [K14237]
* R70331_03725: tRNA-Val [K14237]
* R70331_12735: tRNA-Val [K14237]
* R70331_24520: tRNA-Val [K14237]
* R70331_27390: tRNA-Val [K14237]
* R70331_28215: tRNA-Val [K14237]
